Cardiolipin Biosynthesis CL(a-13:0/14:0/21:0/a-21:0) (SMP0230667)

Organism: Homo sapiens
Category: Metabolite Pathway / Metabolic

Description:
Cardiolipin (CL) is an important component of the inner mitochondrial membrane where it constitutes about 20% of the total lipid composition. It is essential for the optimal function of numerous enzymes that are involved in mitochondrial energy metabolism (Wikipedia). Cardiolipin biosynthesis occurs mainly in the mitochondria, but there also exists an alternative synthesis route for CDP-diacylglycerol that takes place in the endoplasmic reticulum. This second route may supplement this pathway. All membrane-localized enzymes are coloured dark green in the image. First, dihydroxyacetone phosphate (or glycerone phosphate) from glycolysis is used by the cytosolic enzyme glycerol-3-phosphate dehydrogenase [NAD(+)] to synthesize sn-glycerol 3-phosphate. Second, the mitochondrial outer membrane enzyme glycerol-3-phosphate acyltransferase esterifies an acyl-group to the sn-1 position of sn-glycerol 3-phosphate to form 1-acyl-sn-glycerol 3-phosphate (lysophosphatidic acid or LPA). Third, the enzyme 1-acyl-sn-glycerol-3-phosphate acyltransferase converts LPA into phosphatidic acid (PA or 1,2-diacyl-sn-glycerol 3-phosphate) by esterifying an acyl-group to the sn-2 position of the glycerol backbone. PA is then transferred to the inner mitochondrial membrane to continue cardiolipin synthesis. Fourth, magnesium-dependent phosphatidate cytidylyltransferase catalyzes the conversion of PA into CDP-diacylglycerol. Fifth, CDP-diacylglycerol--glycerol-3-phosphate 3-phosphatidyltransferase synthesizes phosphatidylglycerophosphate (PGP). Sixth, phosphatidylglycerophosphatase and protein-tyrosine phosphatase dephosphorylates PGP to form phosphatidylglycerol (PG). Last, cardiolipin synthase catalyzes the synthesis of cardiolipin by transferring a phosphatidyl group from a second CDP-diacylglycerol to PG. It requires a divalent metal cation cofactor.

Reactions among these elements:
1. Dihydroxyacetone phosphate + NADH => Glycerol 3-phosphate + NAD; catalysed by Glycerol-3-phosphate dehydrogenase [NAD(+)], cytoplasmic (GPD1)
2. Anteisotridecanoyl-CoA + Glycerol 3-phosphate => Coenzyme A + LysoPA(a-13:0/0:0); catalysed by Glycerol-3-phosphate acyltransferase (GPAM)

Proteins:
Glycerol-3-phosphate dehydrogenase [NAD(+)], cytoplasmic (GPD1, P21695); 1-Acyl-sn-glycerol-3-phosphate acyltransferase epsilon (AGPAT5, Q9NUQ2); Phosphatidate cytidylyltransferase 2 (CDS2, O95674); CDP-diacylglycerol--glycerol-3-phosphate 3-phosphatidyltransferase, mitochondrial (PGS1, Q32NB8); Phosphatidylglycerophosphatase and protein-tyrosine phosphatase 1 (PTPMT1, Q8WUK0); Cardiolipin synthase (CRLS1, Q9UJA2); Glycerol-3-phosphate acyltransferase

Genes in the diagram:
GPAM

Metabolites:
Anteisotridecanoyl-CoA; Coenzyme A; Cytidine monophosphate; Cytidine triphosphate; Dihydroxyacetone phosphate; Glycerol 3-phosphate; Hydrogen Ion; LysoPA(a-13:0/0:0); NAD; NADH; PG(16:0/16:0); Phosphate; Pyrophosphate; Tetradecanoyl-CoA ; Water

References:
PMID 16678169, PMID 21173190, PMID 22409430, PMID 16460752, PMID 24549054, PMID 7772607, PMID 14702039, PMID 17974005